L_lactis_NZ9000 (DriesClose/Validation-PaRMMoSaHN): suberin monomers biosynthesis
Organism: an organism or community that the file does not name
50 reactions and 2 genes.

- ATP + CoA + Butyrate -> PPi + H+ + AMP + Butyryl-CoA in the cytosol. Butanoate:CoA ligase (AMP-forming) (EC 6.2.1.2, 6.2.1.3), encoded by KDHFCO_09475.
- S-Adenosyl-L-methionine + Caffeoyl-CoA <-> H+ + S-Adenosyl-homocysteine + Feruloyl-CoA in the cytosol. S-Adenosyl-L-methionine:caffeoyl-CoA 3-O-methyltransferase (EC 2.1.1.104), encoded by KDHFCO_09870.
- S-Adenosyl-L-methionine + 5-Hydroxyferuloyl-CoA <-> 2 H+ + S-Adenosyl-homocysteine + Sinapoyl-CoA in the cytosol. S-adenosyl-L-methionine:caffeoyl-CoA 3-O-methyltransferase (EC 2.1.1.104), encoded by KDHFCO_09870.
- ATP + CoA + Ferulate -> PPi + H+ + AMP + Feruloyl-CoA in the cytosol. Ferulate:CoA ligase (AMP-forming) (EC 6.2.1.34), encoded by KDHFCO_09475.
- ATP + CoA + fa1 -> PPi + AMP + fa1coa in the cytosol. FACOAL140(ISO) (EC 6.2.1.2, 6.2.1.3), encoded by KDHFCO_09475.
- ATP + CoA + fa4 -> PPi + AMP + fa4coa in the cytosol. FACOAL150(anteiso) (EC 6.2.1.2, 6.2.1.3), encoded by KDHFCO_09475.
- ATP + CoA + fa3 -> PPi + AMP + fa3coa in the cytosol. FACOAL150(ISO) (EC 6.2.1.2, 6.2.1.3), encoded by KDHFCO_09475.
- ATP + CoA + fa6 -> PPi + AMP + fa6coa in the cytosol. FACOAL160(ISO) (EC 6.2.1.2, 6.2.1.3), encoded by KDHFCO_09475.
- ATP + CoA + fa12 -> PPi + AMP + fa12coa in the cytosol. FACOAL170(anteiso) (EC 6.2.1.2, 6.2.1.3), encoded by KDHFCO_09475.
- ATP + CoA + fa11 -> PPi + AMP + fa11coa in the cytosol. FACOAL170(ISO) (EC 6.2.1.2, 6.2.1.3), encoded by KDHFCO_09475.
- ATP [cytosol] + CoA [cytosol] + H+ [extracellular space] + Decanoate [extracellular space] -> PPi [cytosol] + 2 H+ [cytosol] + AMP [cytosol] + Decanoyl-CoA [cytosol]. fatty-acid-CoA ligase (decanoate transport via vectoral Co-A coupling) (EC 6.2.1.2, 6.2.1.3), encoded by KDHFCO_09475.
- H2O + Decanoyl-CoA -> H+ + CoA + Decanoate in the cytosol. decanoyl-CoA hydrolase (EC 3.1.2.2), no gene assigned.
- ATP + CoA + Decanoate -> PPi + H+ + AMP + Decanoyl-CoA in the cytosol. fatty-acid--CoA ligase (decanoate), peroxisomal (EC 6.2.1.2, 6.2.1.3), encoded by KDHFCO_09475.
- ATP [cytosol] + CoA [cytosol] + H+ [extracellular space] + ddca [extracellular space] -> PPi [cytosol] + 2 H+ [cytosol] + AMP [cytosol] + Lauroyl-CoA [cytosol]. fatty-acid-CoA ligase (dodecanoate transport via vectoral Co-A coupling) (EC 6.2.1.2, 6.2.1.3), encoded by KDHFCO_09475.
- H2O + Lauroyl-CoA -> H+ + CoA + ddca in the cytosol. lauroyl-CoA hydrolase (EC 3.1.2.2), no gene assigned.
- ATP + CoA + ddca -> PPi + H+ + AMP + Lauroyl-CoA in the cytosol. acyl-coenzyme A ligase (EC 6.2.1.2, 6.2.1.3), encoded by KDHFCO_09475.
- ATP [cytosol] + CoA [cytosol] + H+ [extracellular space] + Myristic acid [extracellular space] -> PPi [cytosol] + 2 H+ [cytosol] + AMP [cytosol] + Myristoyl-CoA [cytosol]. fatty-acid-CoA ligase (tetradecanoate transport via vectoral Co-A coupling) (EC 6.2.1.2, 6.2.1.3), encoded by KDHFCO_09475.
- H2O + Myristoyl-CoA -> H+ + CoA + Myristic acid in the cytosol. myristoyl-CoA hydrolase (EC 3.1.2.2), no gene assigned.
- ATP + CoA + Myristic acid -> PPi + H+ + AMP + Myristoyl-CoA in the cytosol. acyl-coenzyme A ligase (EC 6.2.1.2, 6.2.1.3), encoded by KDHFCO_09475.
- ATP [cytosol] + CoA [cytosol] + H+ [extracellular space] + tetradecenoate [extracellular space] -> PPi [cytosol] + H+ [cytosol] + AMP [cytosol] + Tetradecenoyl-CoA [cytosol]. fatty-acid-CoA ligase (tetradecenoate transport via vectoral Co-A coupling) (EC 6.2.1.2, 6.2.1.3), encoded by KDHFCO_09475.
- ATP [cytosol] + CoA [cytosol] + H+ [extracellular space] + Palmitate [extracellular space] -> PPi [cytosol] + 2 H+ [cytosol] + AMP [cytosol] + Palmitoyl-CoA [cytosol]. fatty-acid-CoA ligase (hexadecanoate transport via vectoral Co-A coupling) (EC 6.2.1.2, 6.2.1.3), encoded by KDHFCO_09475.
- H2O + Palmitoyl-CoA -> H+ + CoA + Palmitate in the cytosol. Palmitoyl-CoA hydrolase (EC 3.1.2.2), no gene assigned.
- ATP + CoA + Palmitate -> PPi + H+ + AMP + Palmitoyl-CoA in the cytosol. Palmitate:CoA ligase (AMP-forming) (EC 6.2.1.2, 6.2.1.3), encoded by KDHFCO_09475.
- ATP [cytosol] + CoA [cytosol] + H+ [extracellular space] + hexadecenoate [extracellular space] -> PPi [cytosol] + H+ [cytosol] + AMP [cytosol] + Hexadecenoyl-CoA [cytosol]. fatty-acid-CoA ligase (hexadecenoate transport via vectoral Co-A coupling) (EC 6.2.1.2, 6.2.1.3), encoded by KDHFCO_09475.
- ATP [cytosol] + CoA [cytosol] + H+ [extracellular space] + ocdca [extracellular space] -> PPi [cytosol] + 2 H+ [cytosol] + AMP [cytosol] + strcoa [cytosol]. fatty-acid-CoA ligase (octadecanoate transport via vectoral Co-A coupling) (EC 6.2.1.2, 6.2.1.3), encoded by KDHFCO_09475.
- H2O + strcoa -> H+ + CoA + ocdca in the cytosol. Stearoyl-CoA hydrolase (EC 3.1.2.2), no gene assigned.
- ATP + CoA + ocdca -> PPi + H+ + AMP + strcoa in the cytosol. acyl-coenzyme A ligase (EC 6.2.1.2, 6.2.1.3), encoded by KDHFCO_09475.
- ATP [cytosol] + CoA [cytosol] + H+ [extracellular space] + octadecenoate [extracellular space] -> PPi [cytosol] + H+ [cytosol] + AMP [cytosol] + Octadecenoyl-CoA [cytosol]. fatty-acid-CoA ligase (octadecenoate transport via vectoral Co-A coupling) (EC 6.2.1.2, 6.2.1.3), encoded by KDHFCO_09475.
- ATP [cytosol] + CoA [cytosol] + H+ [extracellular space] + Hexanoate [extracellular space] -> PPi [cytosol] + 2 H+ [cytosol] + AMP [cytosol] + Hexanoyl-CoA [cytosol]. fatty-acid-CoA ligase (hexanoate transport via vectoral Co-A coupling) (EC 6.2.1.2, 6.2.1.3), encoded by KDHFCO_09475.
- ATP [cytosol] + CoA [cytosol] + H+ [extracellular space] + octanoate [extracellular space] -> PPi [cytosol] + 2 H+ [cytosol] + AMP [cytosol] + Octanoyl-CoA [cytosol]. fatty-acid-CoA ligase (octanoate transport via vectoral Co-A coupling) (EC 6.2.1.2, 6.2.1.3), encoded by KDHFCO_09475.
- ATP + CoA + octanoate -> PPi + H+ + AMP + Octanoyl-CoA in the cytosol. octanoyl-CoA ligase (EC 6.2.1.2, 6.2.1.3), encoded by KDHFCO_09475.
- ATP + CoA + octadecynoate -> PPi + AMP + Octadecynoyl-CoA in the cytosol. fatty-acid--CoA ligase (octadecynoate) (EC 6.2.1.2, 6.2.1.3), encoded by KDHFCO_09475.
- ATP + CoA + Fatty acid (Iso-C16:1) <-> PPi + H+ + AMP + Iso-C16:1 CoA in the cytosol. fatty-acid--CoA ligase (Iso-C16:1) (EC 6.2.1.2, 6.2.1.3), encoded by KDHFCO_09475.
- ATP + CoA + Fatty acid (Anteiso-C17:1) <-> PPi + H+ + AMP + Anteiso-C17:1 CoA in the cytosol. fatty-acid--CoA ligase (anteiso-C17:1) (EC 6.2.1.2, 6.2.1.3), encoded by KDHFCO_09475.
- ATP + CoA + Fatty acid (Iso-C17:1) <-> PPi + H+ + AMP + Iso-C17:1 CoA in the cytosol. fatty-acid--CoA ligase (Iso-C17:1) (EC 6.2.1.2, 6.2.1.3), encoded by KDHFCO_09475.
- ATP + CoA + fa1 -> PPi + AMP + Iso-C14:0 CoA in the cytosol. fatty-acid--CoA ligase (Iso-C14:0) (EC 6.2.1.2, 6.2.1.3), encoded by KDHFCO_09475.
- ATP + CoA + fa4 -> PPi + AMP + Anteiso-C15:0 CoA in the cytosol. fatty-acid--CoA ligase (anteiso-C15:0) (EC 6.2.1.2, 6.2.1.3), encoded by KDHFCO_09475.
- ATP + CoA + fa3 -> PPi + AMP + Iso-C15:0 CoA in the cytosol. fatty-acid--CoA ligase (Iso-C15:0) (EC 6.2.1.2, 6.2.1.3), encoded by KDHFCO_09475.
- ATP + CoA + fa6 -> PPi + AMP + Iso-C16:0 CoA in the cytosol. fatty-acid--CoA ligase (Iso-C16:0) (EC 6.2.1.2, 6.2.1.3), encoded by KDHFCO_09475.
- ATP + CoA + fa11 -> PPi + AMP + Iso-C17:0 CoA in the cytosol. fatty-acid--CoA ligase (Iso-C17:0) (EC 6.2.1.2, 6.2.1.3), encoded by KDHFCO_09475.
- H2O + Icosanoyl-CoA -> 2 H+ + CoA + Arachidic acid in the cytosol. Icosanoyl-CoA hydrolase (EC 3.1.2.2), no gene assigned.
- H2O + Oleoyl-CoA -> H+ + CoA + Oleate in the cytosol. Oleoyl-CoA hydrolase (EC 3.1.2.2), no gene assigned.
- ATP + CoA + Oleate -> PPi + H+ + AMP + cis-octadec-9-enoyl-coa in the cytosol. acyl coa transferase (c18:1(c9)) (EC 6.2.1.2, 6.2.1.3), encoded by KDHFCO_09475.
- H2O + Linoleoyl-CoA -> 2 H+ + CoA + Linoleate in the cytosol. Linoleoyl-CoA hydrolase (EC 3.1.2.2), no gene assigned.
- H2O + alpha-Linolenoyl-CoA -> 2 H+ + CoA + Linolenate in the cytosol. rxn11713 (EC 3.1.2.2), no gene assigned.
- H2O + (5Z,8Z,11Z,14Z,17Z)-Icosapentaenoyl-CoA -> 2 H+ + CoA + Eicosapentaenoic acid in the cytosol. rxn11714 (EC 3.1.2.2), no gene assigned.
- H2O + (4Z,7Z,10Z,13Z,16Z,19Z)-Docosahexaenoyl-CoA -> 2 H+ + CoA + Docosahexaenoic acid in the cytosol. rxn11715 (EC 3.1.2.2), no gene assigned.
- H2O + gamma-Linolenoyl-CoA -> 2 H+ + CoA + Gamolenic acid in the cytosol. rxn11716 (EC 3.1.2.2), no gene assigned.
- H2O + 8,11,14-Icosatrienoyl-CoA -> 2 H+ + CoA + 8,11,14-Icosatrienoate in the cytosol. rxn11717 (EC 3.1.2.2), no gene assigned.
- H2O + Arachidonyl-CoA -> 2 H+ + CoA + Arachidonate in the cytosol. rxn11718 (EC 3.1.2.2), no gene assigned.

Genes: KDHFCO_09475, KDHFCO_09870